One subsystem of Prokaryote_Universal (emmamglass/reconstructor), a genome-scale metabolic model of an organism or community that the file does not name: 3 reactions.
The model file names no subsystems; reactions are grouped by the subsystem or pathway that their identifiers have in BiGG, VMH, KEGG or MetaCyc, so a group may be only a fragment of its pathway.

reaction | equation | compartment | EC | gene rule | PMID
TCCOL-RXN | NADH + O2 + H+ + Toluate -> H2O + NAD + 4-carboxybenzyl alcohol | cytosol | 1.14.99.- | - | -
COLCYD-RXN | NAD + 4-carboxybenzyl alcohol <-> NADH + H+ + 4-carboxybenzaldehyde | cytosol | 1.1.1.-, 1.1.1.M5 | - | -
CYDTER-RXN | H2O + NAD + 4-carboxybenzaldehyde <-> NADH + 2 H+ + Terephthalate | cytosol | 1.2.1.- | - | -

Subsystem: 4-toluenecarboxylate degradation